Cardiolipin Biosynthesis CL(i-12:0/i-17:0/i-18:0/i-20:0) (SMP0052907, PW053815)

Organism: Homo sapiens
Category: Disease

Summary
Cardiolipin (CL) is an important component of the inner mitochondrial membrane where it constitutes about 20% of the total lipid composition. It is essential for the optimal function of numerous enzymes that are involved in mitochondrial energy metabolism. (Wikipedia) Cardiolipin biosynthesis occurs mainly in the mitochondria, but there also exists an alternative synthesis route for CDP-diacylglycerol that takes place in the endoplasmic reticulum. This second route may supplement this pathway. All membrane-localized enzymes are coloured dark green in the image. First, dihydroxyacetone phosphate (or glycerone phosphate) from glycolysis is used by the cytosolic enzyme glycerol-3-phosphate dehydrogenase [NAD(+)] to synthesize sn-glycerol 3-phosphate. Second, the mitochondrial outer membrane enzyme glycerol-3-phosphate acyltransferase esterifies an acyl-group to the sn-1 position of sn-glycerol 3-phosphate to form 1-acyl-sn-glycerol 3-phosphate (lysophosphatidic acid or LPA). Third, the enzyme 1-acyl-sn-glycerol-3-phosphate acyltransferase converts LPA into phosphatidic acid (PA or 1,2-diacyl-sn-glycerol 3-phosphate) by esterifying an acyl-group to the sn-2 position of the glycerol backbone. PA is then transferred to the inner mitochondrial membrane to continue cardiolipin synthesis. Fourth, magnesium-dependent phosphatidate cytidylyltransferase catalyzes the conversion of PA into CDP-diacylglycerol. Fifth, CDP-diacylglycerol--glycerol-3-phosphate 3-phosphatidyltransferase synthesizes phosphatidylglycerophosphate (PGP). Sixth, phosphatidylglycerophosphatase and protein-tyrosine phosphatase dephosphorylates PGP to form phosphatidylglycerol (PG). Last, cardiolipin synthase catalyzes the synthesis of cardiolipin by transferring a phosphatidyl group from a second CDP-diacylglycerol to PG. It requires a divalent metal cation cofactor. Newly synthesized cardiolipins undergo remodeling, a process carried out by the enzyme tafazzin. A mutated tafazzin gene disrupts this post-synthetic remodeling and causes Barth syndrome (BTHS), an X-linked human disease (PMID: 16973164). BTHS patients seem to lack acyl specificity and consequently, many potential cardiolipin species can exist (PMID: 16226238).

Steps
1. NADH + Dihydroxyacetone phosphate + Hydrogen Ion => NAD + Glycerol 3-phosphate; enzyme: Glycerol-3-phosphate dehydrogenase [NAD(+)], cytoplasmic (GPD1)
2. Isododecanoyl-CoA + Glycerol 3-phosphate => Coenzyme A + LPA(i-12:0/0:0); enzyme: Glycerol-3-phosphate acyltransferase 1, mitochondrial (GPAM)
3. LPA(i-12:0/0:0) + Isoheptadecanoyl-CoA => Coenzyme A + PA(i-12:0/i-17:0); enzyme: 1-acyl-sn-glycerol-3-phosphate acyltransferase epsilon (AGPAT5)
4. Cytidine triphosphate + PA(i-12:0/i-17:0) => CDP-DG(i-12:0/i-17:0) + Pyrophosphate; enzyme: Phosphatidate cytidylyltransferase 2 (CDS2); EC 2.7.7.41
5. CDP-DG(i-12:0/i-17:0) + Glycerol 3-phosphate => Cytidine monophosphate + PGP(i-12:0/i-17:0); enzyme: CDP-diacylglycerol--glycerol-3-phosphate 3-phosphatidyltransferase, mitochondrial (PGS1); EC 2.7.8.5
6. PGP(i-12:0/i-17:0) + Water => PG(i-12:0/i-17:0) + Phosphate; enzyme: Phosphatidylglycerophosphatase and protein-tyrosine phosphatase 1 (PTPMT1)
7. PG(i-12:0/i-17:0) + CDP-DG(i-18:0/i-20:0) => Cytidine monophosphate + CL(i-12:0/i-17:0/i-18:0/i-20:0); enzyme: Cardiolipin synthase (CRLS1)

Linked pathways
Glycolysis via Dihydroxyacetone phosphate

Proteins
Phosphatidate cytidylyltransferase 2 (CDS2, O95674); Cardiolipin synthase (CRLS1, Q9UJA2); CDP-diacylglycerol--glycerol-3-phosphate 3-phosphatidyltransferase, mitochondrial (PGS1, Q32NB8); Glycerol-3-phosphate acyltransferase 1, mitochondrial (GPAM, Q9HCL2); Glycerol-3-phosphate dehydrogenase [NAD(+)], cytoplasmic (GPD1, P21695); Phosphatidylglycerophosphatase and protein-tyrosine phosphatase 1 (PTPMT1, Q8WUK0); 1-acyl-sn-glycerol-3-phosphate acyltransferase epsilon (AGPAT5, Q9NUQ2)

Metabolites
CDP-DG(i-12:0/i-17:0); CDP-DG(i-18:0/i-20:0); CL(i-12:0/i-17:0/i-18:0/i-20:0); Coenzyme A; Cytidine monophosphate; Cytidine triphosphate; Dihydroxyacetone phosphate; Glycerol 3-phosphate; Hydrogen Ion; Isododecanoyl-CoA; Isoheptadecanoyl-CoA; LPA(i-12:0/0:0); NAD; NADH; PA(i-12:0/i-17:0); PG(i-12:0/i-17:0); PGP(i-12:0/i-17:0); Phosphate; Pyrophosphate; Water

References
PMID 16678169, PMID 21173190, PMID 22409430, PMID 18238778, PMID 16460752, PMID 24549054, PMID 7772607, PMID 14702039, PMID 17974005